Cardiolipin Biosynthesis CL(15:0/15:0/i-21:0/i-21:0) (SMP0279030)

Organism: Mus musculus
Category: Metabolite Pathway / Metabolic

Summary
Cardiolipin (CL) is an important component of the inner mitochondrial membrane where it constitutes about 20% of the total lipid composition. It is essential for the optimal function of numerous enzymes that are involved in mitochondrial energy metabolism (Wikipedia). Cardiolipin biosynthesis occurs mainly in the mitochondria, but there also exists an alternative synthesis route for CDP-diacylglycerol that takes place in the endoplasmic reticulum. This second route may supplement this pathway. All membrane-localized enzymes are coloured dark green in the image. First, dihydroxyacetone phosphate (or glycerone phosphate) from glycolysis is used by the cytosolic enzyme glycerol-3-phosphate dehydrogenase [NAD(+)] to synthesize sn-glycerol 3-phosphate. Second, the mitochondrial outer membrane enzyme glycerol-3-phosphate acyltransferase esterifies an acyl-group to the sn-1 position of sn-glycerol 3-phosphate to form 1-acyl-sn-glycerol 3-phosphate (lysophosphatidic acid or LPA). Third, the enzyme 1-acyl-sn-glycerol-3-phosphate acyltransferase converts LPA into phosphatidic acid (PA or 1,2-diacyl-sn-glycerol 3-phosphate) by esterifying an acyl-group to the sn-2 position of the glycerol backbone. PA is then transferred to the inner mitochondrial membrane to continue cardiolipin synthesis. Fourth, magnesium-dependent phosphatidate cytidylyltransferase catalyzes the conversion of PA into CDP-diacylglycerol. Fifth, CDP-diacylglycerol--glycerol-3-phosphate 3-phosphatidyltransferase synthesizes phosphatidylglycerophosphate (PGP). Sixth, phosphatidylglycerophosphatase and protein-tyrosine phosphatase dephosphorylates PGP to form phosphatidylglycerol (PG). Last, cardiolipin synthase catalyzes the synthesis of cardiolipin by transferring a phosphatidyl group from a second CDP-diacylglycerol to PG. It requires a divalent metal cation cofactor.

References
PMID 3027100, PMID 3755721, PMID 3015943, PMID 1721057, PMID 16682971, PMID 16141072